filtered-Reactions.tbl (DriesClose/Validation-PaRMMoSaHN): LNT-DEGRADATION
Organism: an organism or community that the file does not name
10 reactions and 2 genes.

1. ATP phosphohydrolase (disaccharide-importing) (rxn05598_c0), EC 3.6.3.18
   H2O [cytosol] + ATP [cytosol] + LACT [extracellular space] => Phosphate [cytosol] + H+ [cytosol] + ADP [cytosol] + LACT [cytosol]
   Genes: MAHDIM_02740

2. Lactose galactohydrolase (rxn00816_c0), EC 3.2.1.108
   H2O + LACT => D-Glucose + Galactose  (cytosol)
   Genes: MAHDIM_11415

3. Lactose galactohydrolase (rxn15230_c0), EC 3.2.1.108
   H2O + LACT => Galactose + ALPHA-D-GLUCOSE  (cytosol)
   Genes: MAHDIM_11415

4. Lactose galactohydrolase (rxn15582_c0), EC 3.2.1.108
   H2O + LACT => beta D-Galactose + ALPHA-D-GLUCOSE  (cytosol)
   Genes: MAHDIM_11415

5. ATP phosphohydrolase (disaccharide-importing) (rxn05608_c0), EC 3.6.3.18, 7.5.2.2
   H2O [cytosol] + ATP [cytosol] + Amylotriose [extracellular space] => Phosphate [cytosol] + H+ [cytosol] + ADP [cytosol] + Amylotriose [cytosol]
   Genes: MAHDIM_02740

6. ATP phosphohydrolase (disaccharide-importing) (rxn10833_c0), EC 3.6.3.18
   H2O [cytosol] + ATP [cytosol] + Maltoheptaose [extracellular space] => Phosphate [cytosol] + H+ [cytosol] + ADP [cytosol] + Maltoheptaose [cytosol]
   Genes: MAHDIM_02740

7. ATP phosphohydrolase (disaccharide-importing) (rxn10839_c0), EC 3.6.3.18
   H2O [cytosol] + ATP [cytosol] + TRHL [extracellular space] => Phosphate [cytosol] + H+ [cytosol] + ADP [cytosol] + TRHL [cytosol]
   Genes: MAHDIM_02740

8. Lactose galactohydrolase (rxn15136_c0), EC 3.2.1.108
   H2O + beta-Lactose => beta-D-Glucose + beta D-Galactose  (cytosol)
   Genes: MAHDIM_11415

9. ATP phosphohydrolase (disaccharide-importing) (rxn18552_c0), EC 3.6.3.18
   H2O [cytosol] + ATP [cytosol] + Stachyose [extracellular space] => Phosphate [cytosol] + H+ [cytosol] + ADP [cytosol] + Stachyose [cytosol]
   Genes: MAHDIM_02740

10. Lacto-N-biose ABC transporter (rxn90009_c0), EC 3.6.3.18, 7.5.2.2
   H2O [cytosol] + ATP [cytosol] + Lacto-N-biose [extracellular space] => Phosphate [cytosol] + H+ [cytosol] + ADP [cytosol] + Lacto-N-biose [cytosol]
   Genes: MAHDIM_02740